A KEGG organism pathway
Organism: Mycobacterium marinum E11 (Prokaryotes > Bacteria > Actinomycetota > Mycobacterium)
Derived from the reference map by orthology, which does not show that the pathway is active here.
Only part of this genome's gene assignments is listed here.

Reactions
- (6Z,9Z,12Z,15Z,18Z,21Z)-Tetracosahexaenoyl-CoA => (2E,6Z,9Z,12Z,15Z,18Z,21Z)-Tetracosaheptaenoyl-CoA. (6Z,9Z,12Z,15Z,18Z,21Z)-Tetracosahexaenoyl-CoA + Oxygen <=> (2E,6Z,9Z,12Z,15Z,18Z,21Z)-Tetracosaheptaenoyl-CoA + Hydrogen peroxide (R07934, EC 1.3.3.6). Catalysed by acyl-CoA oxidase: MMARE11_35380.
- (6Z,9Z,12Z,15Z,18Z)-Tetracosapentaenoyl-CoA => (2E,6Z,9Z,12Z,15Z,18Z)-Tetracosahexaenoyl-CoA. (6Z,9Z,12Z,15Z,18Z)-Tetracosapentaenoyl-CoA + Oxygen <=> (2E,6Z,9Z,12Z,15Z,18Z)-Tetracosahexaenoyl-CoA + Hydrogen peroxide (R07950, EC 1.3.3.6). Catalysed by acyl-CoA oxidase: MMARE11_35380.
- Palmitoyl-CoA => Hexadecanoic acid. Palmitoyl-CoA + H2O <=> CoA + Hexadecanoic acid (R01274, EC 3.1.2.20). Catalysed by acyl-CoA thioesterase II: tesB2 (MMARE11_20380), tesB1 (MMARE11_23440).
- Octadecanoyl-[acyl-carrier protein] => Oleoyl-[acyl-carrier protein]. Octadecanoyl-[acyl-carrier protein] + 2 Reduced ferredoxin + Oxygen + 2 H+ <=> Oleoyl-[acyl-carrier protein] + 2 Oxidized ferredoxin + 2 H2O (R03370, EC 1.14.19.2). Catalysed by acyl-[acyl-carrier protein] desaturase: desA1_1 (MMARE11_36110), desA1 (MMARE11_46640); acyl-[acyl-carrier protein] desaturase: desA2 (MMARE11_41940).
- Links Stearoyl-CoA and Oleoyl-CoA. Stearoyl-CoA + NADPH + H+ + Oxygen <=> Oleoyl-CoA + NADP+ + 2 H2O (R12048, EC 1.14.19.-). Catalysed by NADPH-dependent stearoyl-CoA 9-desaturase: desA3_2 (MMARE11_03060), desA3 (MMARE11_12810), desA3_1 (MMARE11_12820), MMARE11_17120.

This pathway is Biosynthesis of unsaturated fatty acids - Mycobacterium marinum E11.
KEGG pathway mmae01040
Class: Metabolism > Lipid metabolism
